Achromobacter xylosoxidans PCF1_G1423 (cristalzucsd/Achromobacter_xylosoxidans): genome-scale metabolic model of Achromobacter xylosoxidans
File G1423.mat in the GitHub repository cristalzucsd/Achromobacter_xylosoxidans.

The model has 2131 reactions, 1776 metabolites and 1236 genes. Metabolites by compartment: cytoplasm 1016, periplasm 398, extracellular 362.
The model file names no subsystems; reactions are grouped by the subsystem or pathway that their identifiers have in BiGG, VMH, KEGG or MetaCyc, so a group may be only a fragment of its pathway.

Subsystems (reactions, genes):
- Exchange and demand reactions: 356, 0
- Transport, Inner Membrane: 270, 233
- Cofactor and Prosthetic Group Biosynthesis: 191, 164
- Alternate Carbon Metabolism: 167, 155
- Glycerophospholipid metabolism: 159, 32
- Nucleotide Salvage Pathway: 117, 60
- Cell Envelope Biosynthesis: 116, 72
- Transport, Outer Membrane Porin: 92, 38
- Inorganic Ion Transport and Metabolism: 80, 65
- Membrane Lipid Metabolism: 43, 44
- Lipopolysaccharide Biosynthesis / Recycling: 42, 34
- Transport: 40, 3
- Arginine and proline metabolism: 35, 32
- Murein Recycling: 32, 25
- Oxidative Phosphorylation: 31, 74
- Transport, Outer Membrane: 30, 14
- Purine and Pyrimidine Biosynthesis: 27, 23
- Tyrosine, Tryptophan, and Phenylalanine Metabolism: 22, 45
- Glycolysis / Gluconeogenesis: 19, 28
- Reactions with no subsystem: 19, 10
- Threonine and Lysine Metabolism: 18, 22
- Methionine Metabolism: 18, 21
- Glycine and Serine Metabolism: 17, 32
- Nitrogen metabolism: 17, 18
- Valine, leucine, and isoleucine metabolism: 16, 22
- Histidine metabolism: 14, 18
- Murein Biosynthesis: 14, 12
- Cysteine Metabolism: 13, 34
- Citric Acid Cycle: 11, 23
- Pentose phosphate pathway: 11, 10
- Pyruvate metabolism: 10, 14
- Alanine and Aspartate Metabolism: 9, 9
- Anaplerotic Reactions: 8, 12
- Metabolite Repair: 8, 2
- Methylglyoxal Metabolism: 6, 8
- Folate Metabolism: 6, 18
- Glutamate metabolism: 6, 12
- Intracellular demand: 6, 0
- Glyoxylate Metabolism: 5, 5
- Tyrosine metabolism: 4, 4
- Amino Acid Metabolism: 4, 0
- Valine, leucine and isoleucine degradation: 3, 7
- ROS Detoxification: 2, 7
- Alternate Carbon: 2, 1
- Biomass and maintenance functions: 2, 2
- Riboflavin metabolism: 1, 1
- Butanoate metabolism: 1, 2
- Nucleotides and nucleic acids: 1, 1
- Glycine, serine and threonine metabolism: 1, 1
- Alternate Carbon and Nitrogen source, Amines and Polyamines Metabolism: 1, 1
- Sulfite metabolism: 1, 2
- Other Amino Acid Metabolism: 1, 4
- Selenoamino acid metabolism: 1, 1
- Cofactor and Prosthetic Group Metabolism: 1, 5
- Iron uptake and metabolism: 1, 1
- Benzoate degradation: 1, 10
- Glutathione metabolism: 1, 1
- Terpenoid backbone biosynthesis: 1, 1

Biomass reaction E. coli biomass objective function (iML1515) - core - with 75.37 GAM estimate: 0.000714625 10-Formyltetrahydrofolate [cytoplasm] + 0.000714625 Pyridoxal 5'-phosphate [cytoplasm] + 0.000492846 Two disacharide linked murein units, tripeptide crosslinked tetrapeptide (A2pm->D-ala) (middle of chain) [periplasm] + 0.192098 L-Threonine [cytoplasm] + 0.000714625 Reduced glutathione [cytoplasm] + 0.000714625 Thiamine diphosphate [cytoplasm] + 0.000255337 Nickel [cytoplasm] + 0.000546247 Manganese [cytoplasm] + 2.24322e-05 Molybdopterin guanine dinucleotide [cytoplasm] + 0.000714625 Siroheme [cytoplasm] + 0.279582 L-Serine [cytoplasm] + 0.176177 CTP [cytoplasm] + 0.000894083 Acetyl-CoA [cytoplasm] + 0.237993 L-Arginine [cytoplasm] + 0.315858 L-Aspartate [cytoplasm] + 0.00109567 Two linked disacharide tripeptide murein units (uncrosslinked, middle of chain) [periplasm] + 0.000714625 5-Methyltetrahydrofolate [cytoplasm] + 0.00586762 Nicotinamide adenine dinucleotide [cytoplasm] + 0.00685773 Magnesium [cytoplasm] + 0.438244 L-Methionine [cytoplasm] + 0.010287 Ammonium [cytoplasm] + 0.000714625 Chorismate [cytoplasm] + 0.000269566 Zinc [cytoplasm] + 0.000714625 Ubiquinol-8 [cytoplasm] + 0.550902 L-Tyrosine [cytoplasm] + 0.0116256 L-Cysteine [cytoplasm] + 0.000714625 S-Adenosyl-L-methionine [cytoplasm] + 0.280834 L-Tryptophan [cytoplasm] + 0.111063 L-Lysine [cytoplasm] + 75.4606 ATP [cytoplasm] + 0.000714625 5,6,7,8-Tetrahydrofolate [cytoplasm] + 0.0197853 DTTP [cytoplasm] + 0.126409 Phosphatidylethanolamine (dihexadecanoyl, n-C16:0) [periplasm] + 0.0303372 Phosphatidylglycerol (dihexadecanoyl, n-C16:0) [periplasm] + 0.302691 Glycogen [cytoplasm] + 0.0417704 DCTP [cytoplasm] + 0.00842653 Cardiolipin (tetrahexadecanoyl, n-C16:0) [periplasm] + 0.000282021 Cardiolipin (tetraoctadec-11-enoyl, n-C18:1) [periplasm] + 0.00423127 Phosphatidylethanolamine (dioctadec-11-enoyl, n-C18:1) [periplasm] + 1.97629e-05 Co2+ [cytoplasm] + 0.0834495 UTP [cytoplasm] + 0.154303 Potassium [cytoplasm] + 0.00530832 Fe2+ [cytoplasm] + 0.0197611 DATP [cytoplasm] + 0.00143246 Nicotinamide adenine dinucleotide phosphate [cytoplasm] + 0.169985 L-Glutamate [cytoplasm] + 0.385286 L-Isoleucine [cytoplasm] + 0.000714625 Heme O [cytoplasm] + 0.00438347 Two linked disacharide tetrapeptide murein units (uncrosslinked, middle of chain) [periplasm] + 0.0839953 L-Glutamine [cytoplasm] + 0.00101551 Phosphatidylglycerol (dioctadec-11-enoyl, n-C18:1) [periplasm] + 0.00617235 Iron (Fe3+) [cytoplasm] + 2.24322e-05 Molybdopterin cytosine dinucleotide [cytoplasm] + 0.166992 L-Alanine [cytoplasm] + 0.537977 L-Phenylalanine [cytoplasm] + 0.000714625 5,10-Methylenetetrahydrofolate [cytoplasm] + 0.000560476 Copper [cytoplasm] + 0.000176253 Undecaprenyl diphosphate [cytoplasm] + 0.0152015 KDO(2)-lipid IV(A) [extracellular] + 70.457 H2O [cytoplasm] + 0.00411464 Calcium [cytoplasm] + 0.0813022 Glycine [cytoplasm] + 9.93425e-05 Malonyl CoA [cytoplasm] + 0.00443805 Two disacharide linked murein units, tetrapeptide corsslinked tetrapeptide (A2pm->D-ala) (middle of chain) [periplasm] + 0.00411464 Chloride [cytoplasm] + 0.00802618 Phosphatidylethanolamine (dihexadec-9enoyl, n-C16:1) [periplasm] + 0.00822014 L-Histidine [cytoplasm] + 2.05534e-05 [2Fe-2S] iron-sulfur cluster [cytoplasm] + 0.000714625 Riboflavin [cytoplasm] + 0.00192628 Phosphatidylglycerol (dihexadec-9-enoyl, n-C16:1) [periplasm] + 0.00342926 Sulfate [cytoplasm] + 0.106617 Putrescine [cytoplasm] + 0.17603 GTP [cytoplasm] + 6.4092e-06 Biotin [cytoplasm] + 0.000714625 Protoheme [cytoplasm] + 0.00107354 Nicotinamide adenine dinucleotide phosphate - reduced [cytoplasm] + 0.241178 L-Valine [cytoplasm] + 0.319096 L-Proline [cytoplasm] + 5.53361e-06 Molybdate [cytoplasm] + 0.000205534 [4Fe-4S] iron-sulfur cluster [cytoplasm] + 0.000144207 Nicotinamide adenine dinucleotide - reduced [cytoplasm] + 0.00184585 Coenzyme A [cytoplasm] + 0.192098 L-Asparagine [cytoplasm] + 0.315858 L-Leucine [cytoplasm] + 0.00054824 Three disacharide linked murein units (tetrapeptide crosslinked tetrapeptide (A2pm->D-ala) & tetrapeptide corsslinked tetrapeptide (A2pm->D-ala)) (middle of chain) [periplasm] + 0.0417354 DGTP [cytoplasm] + 0.000714625 Flavin adenine dinucleotide oxidized [cytoplasm] + 0.000314051 Succinyl-CoA [cytoplasm] + 0.000535079 Cardiolipin (tetrahexadec-9-enoyl, n-C16:1) [periplasm] => 75.3772 H+ [cytoplasm] + 75.3772 ADP [cytoplasm] + 75.3741 Phosphate [cytoplasm] + 0.642056 Diphosphate [cytoplasm]

Biomass reaction E. coli biomass objective function (iML1515) - WT - with 75.37 GAM estimate: 0.000223 10-Formyltetrahydrofolate [cytoplasm] + 0.000223 Pyridoxal 5'-phosphate [cytoplasm] + 0.000605 Two disacharide linked murein units, tripeptide crosslinked tetrapeptide (A2pm->D-ala) (middle of chain) [periplasm] + 0.246506 L-Threonine [cytoplasm] + 0.000223 Adenosylcobalamin [cytoplasm] + 0.000223 Reduced glutathione [cytoplasm] + 0.000223 Thiamine diphosphate [cytoplasm] + 0.000307 Nickel [cytoplasm] + 0.000658 Manganese [cytoplasm] + 7e-06 Molybdopterin guanine dinucleotide [cytoplasm] + 0.000223 Siroheme [cytoplasm] + 0.209684 L-Serine [cytoplasm] + 0.129799 CTP [cytoplasm] + 0.000279 Acetyl-CoA [cytoplasm] + 0.28742 L-Arginine [cytoplasm] + 0.234232 L-Aspartate [cytoplasm] + 0.001345 Two linked disacharide tripeptide murein units (uncrosslinked, middle of chain) [periplasm] + 0.000223 5-Methyltetrahydrofolate [cytoplasm] + 0.001787 Nicotinamide adenine dinucleotide [cytoplasm] + 0.008253 Magnesium [cytoplasm] + 0.149336 L-Methionine [cytoplasm] + 0.012379 Ammonium [cytoplasm] + 0.000223 Chorismate [cytoplasm] + 0.000324 Zinc [cytoplasm] + 0.000223 Ubiquinol-8 [cytoplasm] + 0.133993 L-Tyrosine [cytoplasm] + 0.088988 L-Cysteine [cytoplasm] + 0.000223 S-Adenosyl-L-methionine [cytoplasm] + 0.055234 L-Tryptophan [cytoplasm] + 0.333448 L-Lysine [cytoplasm] + 75.5522 ATP [cytoplasm] + 0.000223 5,6,7,8-Tetrahydrofolate [cytoplasm] + 0.024805 DTTP [cytoplasm] + 0.044164 Phosphatidylethanolamine (dihexadecanoyl, n-C16:0) [periplasm] + 0.010599 Phosphatidylglycerol (dihexadecanoyl, n-C16:0) [periplasm] + 0.154187 Glycogen [cytoplasm] + 0.025612 DCTP [cytoplasm] + 0.002944 Cardiolipin (tetrahexadecanoyl, n-C16:0) [periplasm] + 0.00118 Cardiolipin (tetraoctadec-11-enoyl, n-C18:1) [periplasm] + 0.008151 Core oligosaccharide lipid A [extracellular] + 0.017704 Phosphatidylethanolamine (dioctadec-11-enoyl, n-C18:1) [periplasm] + 2.4e-05 Co2+ [cytoplasm] + 0.140101 UTP [cytoplasm] + 0.18569 Potassium [cytoplasm] + 0.006388 Fe2+ [cytoplasm] + 0.024805 DATP [cytoplasm] + 0.000112 Nicotinamide adenine dinucleotide phosphate [cytoplasm] + 0.255712 L-Glutamate [cytoplasm] + 0.006744 Spermidine [cytoplasm] + 0.282306 L-Isoleucine [cytoplasm] + 0.000223 Heme O [cytoplasm] + 0.005381 Two linked disacharide tetrapeptide murein units (uncrosslinked, middle of chain) [periplasm] + 0.255712 L-Glutamine [cytoplasm] + 0.004249 Phosphatidylglycerol (dioctadec-11-enoyl, n-C18:1) [periplasm] + 0.007428 Iron (Fe3+) [cytoplasm] + 7e-06 Molybdopterin cytosine dinucleotide [cytoplasm] + 0.499149 L-Alanine [cytoplasm] + 0.180021 L-Phenylalanine [cytoplasm] + 0.000223 5,10-Methylenetetrahydrofolate [cytoplasm] + 0.000223 2-Demethylmenaquinol 8 [cytoplasm] + 0.000674 Copper [cytoplasm] + 3e-06 Lipoate (protein bound) [cytoplasm] + 5.5e-05 Undecaprenyl diphosphate [cytoplasm] + 70.0288 H2O [cytoplasm] + 0.004952 Calcium [cytoplasm] + 0.595297 Glycine [cytoplasm] + 3.1e-05 Malonyl CoA [cytoplasm] + 0.005448 Two disacharide linked murein units, tetrapeptide corsslinked tetrapeptide (A2pm->D-ala) (middle of chain) [periplasm] + 0.000223 Menaquinol 8 [cytoplasm] + 0.004952 Chloride [cytoplasm] + 0.03435 Phosphatidylethanolamine (dihexadec-9enoyl, n-C16:1) [periplasm] + 0.092056 L-Histidine [cytoplasm] + 2.5e-05 [2Fe-2S] iron-sulfur cluster [cytoplasm] + 0.000223 Riboflavin [cytoplasm] + 0.008244 Phosphatidylglycerol (dihexadec-9-enoyl, n-C16:1) [periplasm] + 0.004126 Sulfate [cytoplasm] + 0.03327 Putrescine [cytoplasm] + 0.209121 GTP [cytoplasm] + 2e-06 Biotin [cytoplasm] + 0.000223 Protoheme [cytoplasm] + 0.000335 Nicotinamide adenine dinucleotide phosphate - reduced [cytoplasm] + 0.411184 L-Valine [cytoplasm] + 0.214798 L-Proline [cytoplasm] + 7e-06 Molybdate [cytoplasm] + 0.000248 [4Fe-4S] iron-sulfur cluster [cytoplasm] + 4.5e-05 Nicotinamide adenine dinucleotide - reduced [cytoplasm] + 0.000168 Coenzyme A [cytoplasm] + 0.234232 L-Asparagine [cytoplasm] + 0.437778 L-Leucine [cytoplasm] + 0.000223 Enterochelin [cytoplasm] + 0.000673 Three disacharide linked murein units (tetrapeptide crosslinked tetrapeptide (A2pm->D-ala) & tetrapeptide corsslinked tetrapeptide (A2pm->D-ala)) (middle of chain) [periplasm] + 0.025612 DGTP [cytoplasm] + 0.000223 Flavin adenine dinucleotide oxidized [cytoplasm] + 9.8e-05 Succinyl-CoA [cytoplasm] + 0.00229 Cardiolipin (tetrahexadec-9-enoyl, n-C16:1) [periplasm] => 75.3772 H+ [cytoplasm] + 75.3772 ADP [cytoplasm] + 75.3732 Phosphate [cytoplasm] + 0.749831 Diphosphate [cytoplasm]